KBase model GCF_000011645.1: Exchange and demand reactions
Organism: Bacillus licheniformis DSM 13 = ATCC 14580
138 reactions.

Boundary reactions, extracellular space, leaves the system: Gly-Gln; ARSENOBETAINE; L-Serine; Amylotriose; GLCN; BET; Gly-Cys; D-Alanine; L-Aspartate; Choline sulfate; Cytosine; D-Mannitol; L-methionine R-oxide; Sulfoacetate; hexanesulfonate; Gly-Met; Taurine; Maltohexaose; L-Cysteate; chromate; gly-asp-L; Vitamin B12; N-Acetyl-D-glucosamine; CELB; Butyro-betaine; L-Alanine; Fumarate; D-Glucarate; Gly-Phe; Ornithine; Thyminose; Glycerol-3-phosphate; Isethionate; Thiamin; D-Methionine; Sorbitol; Hg2+; Sucrose; Maltose; Nitrite; MOPS; Ala-His; Uracil; Ursin; Cys-Gly; L-Malate; L-Glutamine; L-Valine; Ala-Gln; Cd2+; D-Galacturonate; LACT; L-alanylglycine; Cbl; Ala-Leu; L-Methionine S-oxide; BIOT; L-Glutamate; GLUM; L-Arabinose; Pb; L-Methionine; Allantoin; Arsenate; CO2; Succinate; Vitamin B12r; L-Arginine; Gly-Tyr; Carnitine; Riboflavin; Galactose; ala-L-asp-L; Gly-Leu; methanesulfonate; ala-L-glu-L; L-Lysine; Nitrate; Ferrichrome; gly-glu-L; Heme; met-L-ala-L; Glucuronate; D-Mucic acid; L-Tryptophan; Xylose; L-Leucine; 4-Hydroxy-benzylalcohol; D-Ribose; Arsenite; gly-pro-L; Glycerol; PPi; TRHL; L-Inositol; L-Proline; 2-keto-3-deoxygluconate; ethanesulfonate; Glycine; Salicin; L-Isoleucine; Dulcose; D-Mannose; L-Lactate; XAN; 2-Oxoglutarate; HYXN; D-Serine; butanesulfonate; Choline; Formate; ala-L-Thr-L; crotonobetaine; Fe(III)dicitrate; gly-asn-L; Citrate; D-Fructose.
Boundary reactions, extracellular space, both ways: Fe2+; Ca2+; O2; H+; Sulfate; Mn2+; Cl-; fe3; K+; Co2+; Phosphate; Cu2+; Zn2+; Mg; D-Glucose; NH3; Na+; H2O.
Boundary reactions, cytosol, leaves the system: Biomass; glycogen(n-1); S-Adenosyl-4-methylthio-2-oxobutanoate.